Seed224308_1_SEED_model: B. subtilis (wbryant/incognito): Peptidoglycan biosynthesis
Organism: an organism or community that the file does not name
6 reactions and 4 genes.
The model file names no subsystems; reactions are grouped by the subsystem or pathway that their identifiers have in BiGG, VMH, KEGG or MetaCyc, so a group may be only a fragment of its pathway.

reaction | equation | compartment | EC | gene rule | PMID
Undecaprenyl-diphosphate phosphohydrolase | Bactoprenyl diphosphate + H2O → H+ + Phosphate + Undecaprenylphosphate | cytosol | 3.6.1.27 | Bsu3110 | -
UDPMurAc(oyl-L-Ala-D-gamma-Glu-L-Lys-D-Ala-D-Ala):undecaprenyl- | UDPMurAc(oyl-L-Ala-D-gamma-Glu-L-Lys-D-Ala-D-Ala) + Undecaprenylphosphate ⇌ UMP + MurAc(oyl-L-Ala-D-gamma-Glu-L-Lys-D-Ala-D-Ala)-diphospho- undecaprenol | cytosol | 2.7.8.13 | Bsu1521 | -
UDPMurAc(oyl-L-Ala-D-gamma-Glu-L-Lys-D-Ala-D-Ala):undecaprenyl- | UDP-N-acetylmuramoyl-L-alanyl-D-glutamyl-6-carboxy-L-lysyl-D-alanyl- D-alanine + Undecaprenylphosphate ⇌ Undecaprenyl-diphospho-N-acetylmuramoyl-L-alanyl-D-glutamyl-meso-2-6-diaminopimeloyl-D-alanyl-D-alanine + UMP | cytosol | 2.7.8.13 | Bsu1521 | -
UDP-N-acetylglucosamine-N-acetylmuramyl-(pentapeptide)pyrophosphoryl-undecaprenol N-acetylglucosamine transferase | Undecaprenyl-diphospho-N-acetylmuramoyl-L-alanyl-D-glutamyl-meso-2-6-diaminopimeloyl-D-alanyl-D-alanine + UDP-N-acetylglucosamine ⇌ UDP + Undecaprenyl-diphospho-N-acetylmuramoyl--N-acetylglucosamine-L-ala-D-glu-meso-2-6-diaminopimeloyl-D-ala-D-ala | cytosol | 2.4.1.227 | Bsu1524 | -
UDP-N-acetylglucosamine-N-acetylmuramyl-(pentapeptide)pyrophosphoryl-undecaprenol N-acetylglucosamine transferase | MurAc(oyl-L-Ala-D-gamma-Glu-L-Lys-D-Ala-D-Ala)-diphospho- undecaprenol + UDP-N-acetylglucosamine ⇌ UDP + Undecaprenyl-diphospho-N-acetylmuramoyl-(N-acetylglucosamine)-L-alanyl-gamma-D-glutamyl-L-lysyl-D-alanyl-D-alanine | cytosol | 2.4.1.227 | Bsu1524 | -
Undecaprenyl-diphospho-N-acetylmuramoyl-(N-acetylglucosamine)- | ATP + NH3 + Undecaprenyl-diphospho-N-acetylmuramoyl-(N-acetylglucosamine)-L-alanyl-gamma-D-glutamyl-L-lysyl-D-alanyl-D-alanine → H+ + Phosphate + Undecaprenyl-diphospho-N-acetylmuramoyl-(N-acetylglucosamine)-L-alanyl-D-isoglutaminyl-L-lysyl-D-alanyl-D-alanine + ADP | cytosol | 6.3.1.2 | Bsu1747 | -

Genes: Bsu1524, Bsu1521, Bsu3110, Bsu1747